One subsystem of Andres (Talon-Jost/SynCom), a genome-scale metabolic model of an organism or community that the file does not name: 6 reactions and 5 genes.

1. N6-(1,2-dicarboxyethyl)AMP AMP-lyase (fumarate-forming), EC 4.3.2.2
   Adenylosuccinate <-> AMP + Fumarate  (cytosol)
   Genes: gnl_DSMZ_unitig_0_quiver_consensus_4518413_4519780

2. 1-(5'-Phosphoribosyl)-5-amino-4-(N-succinocarboxamide)-imidazole AMP-lyase, EC 4.3.2.2
   SAICAR <-> H+ + Fumarate + AICAR  (cytosol)
   Genes: gnl_DSMZ_unitig_0_quiver_consensus_4518413_4519780

3. 10-Formyltetrahydrofolate:5'-phosphoribosyl-5-amino-4-imidazolecarboxamide formyltransferase, EC 2.1.2.3
   10-Formyltetrahydrofolate + AICAR <-> Tetrahydrofolate + FAICAR  (cytosol)
   Genes: gnl_DSMZ_unitig_0_quiver_consensus_756610_755006

4. IMP 1,2-hydrolase (decyclizing), EC 3.5.4.10
   H2O + IMP <-> FAICAR  (cytosol)
   Genes: gnl_DSMZ_unitig_0_quiver_consensus_756586_755006

5. NCAIR synthetase and NCAIR mutase, EC 6.3.4.18
   ATP + H2CO3 + AIR -> Phosphate + H+ + ADP + 5'-Phosphoribosyl-4-carboxy-5-aminoimidazole  (cytosol)
   Genes: gnl_DSMZ_unitig_0_quiver_consensus_6946576_6945503

6. 1-(5-Phosphoribosyl)-5-amino-4-carboxyimidazole:L-aspartate ligase (ADP-forming), EC 6.3.2.6
   ATP + L-Aspartate + 5'-Phosphoribosyl-4-carboxy-5-aminoimidazole -> Phosphate + H+ + ADP + SAICAR  (cytosol)
   Genes: gnl_DSMZ_unitig_0_quiver_consensus_1646139_1646843

Genes: gnl_DSMZ_unitig_0_quiver_consensus_4518413_4519780, gnl_DSMZ_unitig_0_quiver_consensus_756586_755006, gnl_DSMZ_unitig_0_quiver_consensus_756610_755006, gnl_DSMZ_unitig_0_quiver_consensus_1646139_1646843, gnl_DSMZ_unitig_0_quiver_consensus_6946576_6945503

Subsystem: IMPSYN-HIGH-HCO3